Path2Models BMID000000140532: Cyanoamino acid metabolism
Organism: Beijerinckia indica subsp. indica (strain ATCC 9039 / DSM 1715 / NCIB 8712)
6 reactions and 5 genes.
The model assigns no subsystems; reactions are grouped by the KEGG pathway of their KEGG reaction, so a group may be only a fragment of its pathway. Arrows are two-way because the pipeline did not curate directions.

- (6R)-5,10-methylenetetrahydrofolate + H2O + glycine <-> L-serine + (6S)-5,6,7,8-tetrahydrofolate in the intracellular. 5,10-Methylenetetrahydrofolate:glycine hydroxymethyltransferase (EC 2.1.2.1), encoded by Bind_1225 or Bind_0733.
- H(+) + 2 H2O + alpha-aminopropionitrile <-> NH4(+) + alanine in the intracellular. alpha-Aminopropiononitrile aminohydrolase (EC 3.5.5.1), encoded by Bind_3461.
- 2 H2O + gamma-Amino-gamma-cyanobutanoate <-> NH4(+) + glutamate(1-) in the intracellular. gamma-Amino-gamma-cyanobutanoate aminohydrolase (EC 3.5.5.1), encoded by Bind_3461.
- formamide + H2O <-> NH4(+) + formate in the intracellular. Formamide amidohydrolase (EC 3.5.1.49), encoded by Bind_0981.
- H2O + gamma-Glutamyl-beta-cyanoalanine <-> H(+) + 3-cyano-L-alaninate + L-glutamate in the intracellular. (5-Glutamyl)-peptide:amino-acid 5-glutamyltransferase (EC 2.3.2.2), encoded by Bind_3633.
- H2O + gamma-glutamyl-beta-aminopropiononitrile <-> β-aminopropionitrile + L-glutamate in the intracellular. gamma-Glutamyl-beta-aminopropiononitrile amidohydrolase (EC 2.3.2.2), encoded by Bind_3633.

Genes: Bind_1225, Bind_0733, Bind_3461, Bind_3633, Bind_0981